Aflatoxin biosynthesis in Sulfolobus islandicus (strain M.14.25 / Kamchatka #1)
Subsystem of Path2Models BMID000000141535, a genome-scale metabolic model of Sulfolobus islandicus (strain M.14.25 / Kamchatka #1). It holds 1 reaction and 3 genes.
The model assigns no subsystems; reactions are grouped by the KEGG pathway of their KEGG reaction, so a group may be only a fragment of its pathway. Arrows are two-way because the pipeline did not curate directions.

reaction | equation | compartment | EC | gene rule | PMID
MNXR358_i: Acetyl-CoA:carbon-dioxide ligase (ADP-forming) | H(+) + malonyl-CoA(5-) + ADP + phosphate ⇌ acetyl-CoA(4-) + ATP + bicarbonate | intracellular | 6.4.1.2 | M1425_RS01255 [M1425_0252] or M1425_RS01260 [M1425_0253] or M1425_RS01265 [M1425_0254] | -

Genes: M1425_RS01255, M1425_RS01260, M1425_RS01265